One subsystem of 382_genome (pavan-kumar-s/community_modelling), a genome-scale metabolic model of an organism or community that the file does not name: 11 reactions and 8 genes.

1. 5,6-Dihydrouracil:NADP+ oxidoreductase, EC 1.3.1.2
   NADP + Hydrouracil ⇌ H+ + NADPH + Uracil  (cytosol)
   Genes: NODE_1_768767_770002 and (NODE_1_1904126_1905541 or NODE_1_1105156_1103738 or NODE_1_1532683_1531310) and NODE_1_770011_771204
   KEGG R00978; MetaNetX MNXR97814

2. 5,6-Dihydrothymine:NADP+ oxidoreductase, EC 1.3.1.2
   NADP + Dihydrothymine ⇌ H+ + NADPH + Thymine  (cytosol)
   Genes: NODE_1_768767_770002 and (NODE_1_1904126_1905541 or NODE_1_1105156_1103738 or NODE_1_1532683_1531310) and NODE_1_770011_771204
   MetaNetX MNXR97815

3. 5,6-Dihydrouracil amidohydrolase, EC 3.5.2.2
   H2O + Hydrouracil → H+ + 3-Ureidopropanoate  (cytosol)
   Genes: NODE_1_1512466_1513776
   KEGG R02269; MetaNetX MNXR97432

4. N-Carbamoyl-beta-alanine amidohydrolase, EC 3.5.1.6
   H2O + 2 H+ + 3-Ureidopropanoate → CO2 + NH3 + beta-Alanine  (cytosol)
   Genes: NODE_1_3562636_3561869 or NODE_1_3829540_3828308
   KEGG R00905; MetaNetX MNXR96347

5. 5,6-Dihydrothymine amidohydrolase, EC 3.5.2.2
   H2O + Dihydrothymine ⇌ H+ + 3-Ureidoisobutyrate  (cytosol)
   Genes: NODE_1_1512466_1513776

6. 3-Ureidoisobutyrate amidohydrolase, EC 3.5.1.6
   H2O + 2 H+ + 3-Ureidoisobutyrate → CO2 + NH3 + 3-Aminoisobutanoate  (cytosol)
   Genes: NODE_1_3562636_3561869 or NODE_1_3829540_3828308

7. 3-Ureidoisobutyrate amidohydrolase, EC 3.5.1.6
   H2O + 2 H+ + 3-Ureidoisobutyrate → CO2 + NH3 + D-3-Amino-isobutanoate  (cytosol)
   Genes: NODE_1_3562636_3561869 or NODE_1_3829540_3828308

8. 3-Ureidoisobutyrate amidohydrolase, EC 3.5.1.6
   H2O + 2 H+ + 3-Ureidoisobutyrate → CO2 + NH3 + L-3-Amino-isobutyrate  (cytosol)
   Genes: NODE_1_3562636_3561869 or NODE_1_3829540_3828308

9. 5,6-dihydro-5-fluorouracil:NADP+ 5-oxidoreductase, EC 1.3.1.2
   H+ + NADPH + 5-FU ⇌ NADP + 5-Fluorodihydrouracil  (cytosol)
   Genes: NODE_1_768767_770002 and (NODE_1_1904126_1905541 or NODE_1_1105156_1103738 or NODE_1_1532683_1531310) and NODE_1_770011_771204
   KEGG R08226; MetaNetX MNXR95070

10. 5,6-dihydro-5-fluorouracil amidohydrolase, EC 3.5.2.2
   H2O + 5-Fluorodihydrouracil ⇌ H+ + 2-Fluoro-3-ureidopropionic acid  (cytosol)
   Genes: NODE_1_1512466_1513776
   KEGG R08227; MetaNetX MNXR95055

11. alpha-fluoro-beta-ureidopropionic acid amidohydrolase, EC 3.5.1.6
   H2O + 2 H+ + 2-Fluoro-3-ureidopropionic acid → CO2 + NH3 + alpha-Fluoro-beta-alanine  (cytosol)
   Genes: NODE_1_3562636_3561869 or NODE_1_3829540_3828308
   KEGG R08228; MetaNetX MNXR95504

Genes: NODE_1_3562636_3561869, NODE_1_3829540_3828308, NODE_1_768767_770002, NODE_1_1904126_1905541, NODE_1_1105156_1103738, NODE_1_1532683_1531310, NODE_1_770011_771204, NODE_1_1512466_1513776

Subsystem: uracil degradation I (reductive)